1260.177 (emmamglass/Bacterial_Pathogens_GENRE_Database): D-Alanine metabolism
Organism: Finegoldia magna
3 reactions and 3 genes.
The model file names no subsystems; reactions are grouped by the subsystem or pathway that their identifiers have in BiGG, VMH, KEGG or MetaCyc, so a group may be only a fragment of its pathway.
Identifiers like fma:FMG_1194 are KEGG genes, often of other species, which seem to stand in for this genome's matching genes.

- L-Alanine <-> D-Alanine in the cytosol. ALAR (EC 5.1.1.1), encoded by fma:FMG_1194.
- 2 D-Alanine + ATP -> ADP + Phosphate + H+ + Ala-Ala in the cytosol. ALAALAr (EC 6.3.2.4), encoded by fma:FMG_0263.
- (Ribitol phosphate)n + ATP + D-Alanine <-> O-D-Alanyl-poly(ribitol phosphate) + PPi + AMP + H+ in the cytosol. D-Alanine:poly(ribitol phosphate) ligase (AMP-forming) (EC 6.1.1.13), encoded by ppoy:RE92_23250.

Genes: fma:FMG_0263, fma:FMG_1194, ppoy:RE92_23250